Quorum sensing - Burkholderia sp. CCGE1001
KEGG pathway bug02024
Organism: Burkholderia sp. CCGE1001 (Prokaryotes > Bacteria > Betaproteobacteria > Burkholderia)
Derived from the reference map by orthology, which does not show that the pathway is active here.
Class: Cellular Processes > Cellular community - prokaryotes

Interactions and regulation (reference wiring, genes placed by orthology):
* Key: -> activation, -| inhibition, => induced expression, =| repressed expression, --- binding, -+- dissociation, ..> indirect effect, -/- lost interaction, ... state change.
* BC1001_4348 [lasI] is linked to BC1001_4346 [lasR] via N-3-Oxo-dodecanoyl-L-homoserine lactone
* BC1001_4346 [lasR] => BC1001_4348 [lasI]; BC1001_3135 [trpE]; BC1001_3136 [trpG]
* BC1001_1563 [qseC]/BC1001_1620 [qseC] -> BC1001_1564 [qseB]/BC1001_1619 [qseB]; BC1001_1051 [kdpE] (phosphorylation)
* BC1001_1564 [qseB]/BC1001_1619 [qseB] => BC1001_3420 [flhD]/BC1001_4131 [flhD]; BC1001_3419 [flhC]/BC1001_4132 [flhC]
* BC1001_3755 [rpfF] is linked to BC1001_3754 [gmr] via cis-2-Dodecenoic acid
* BC1001_4745 [crp] => BC1001_5621 [zur]
* BC1001_1300 [qsmR] => BC1001_3419 [flhC]/BC1001_4132 [flhC]; BC1001_3420 [flhD]/BC1001_4131 [flhD]

Genes:
* BC1001_4510: multi-sensor hybrid histidine kinase [K10916; EC 2.7.13.3, 3.1.3.-]
* BC1001_1415: RNA chaperone Hfq [K03666]
* BC1001_2249: RNA chaperone Hfq [K03666]
* BC1001_4348: Acyl-homoserine-lactone synthase [K13060; EC 2.3.1.184]
* BC1001_4346: transcriptional regulator, LuxR family [K18304]
* BC1001_3135: anthranilate synthase component I [K01657; EC 4.1.3.27]
* BC1001_3136: glutamine amidotransferase of anthranilate synthase [K01658; EC 4.1.3.27]
* BC1001_0439: phospho-2-dehydro-3-deoxyheptonate aldolase [K01626; EC 2.5.1.54]
* BC1001_4047: phospho-2-dehydro-3-deoxyheptonate aldolase [K01626; EC 2.5.1.54]
* BC1001_1563: integral membrane sensor signal transduction histidine kinase [K07645; EC 2.7.13.3]
* BC1001_1620: integral membrane sensor signal transduction histidine kinase [K07645; EC 2.7.13.3]
* BC1001_1564: two component transcriptional regulator, winged helix family [K07666]
* BC1001_1619: two component transcriptional regulator, winged helix family [K07666]
* BC1001_3420: flagellar transcriptional activator [K02403]
* BC1001_4131: flagellar transcriptional activator [K02403]
* BC1001_3419: flagellar transcriptional activator FlhC [K02402]
* BC1001_4132: flagellar transcriptional activator FlhC [K02402]
* BC1001_1051: two component transcriptional regulator, winged helix family [K07667]
* BC1001_1959: type IV secretory pathway VirB3 family protein [K20529]
* BC1001_1960: type IV secretory pathway VirB4 protein-like protein [K20530; EC 7.4.2.8]
* BC1001_1961: hypothetical protein [K20266]
* BC1001_1965: hypothetical protein [K20531]
* BC1001_1966: Conjugal transfer protein TrbG/VirB9/CagX [K20532]
* BC1001_1967: conjugation TrbI family protein [K20533]
* BC1001_0237: extracellular solute-binding protein family 1 [K02055]
* BC1001_2131: extracellular solute-binding protein family 1 [K02055]
* BC1001_2346: extracellular solute-binding protein family 1 [K02055]
* BC1001_3800: ABC spermidine/putrescine transporter periplasmic ligand-binding protein [K02055]
* BC1001_3899: extracellular solute-binding protein family 1 [K02055]
* BC1001_4213: extracellular solute-binding protein family 1 [K02055]
* BC1001_4343: extracellular solute-binding protein family 1 [K02055]
* BC1001_5247: extracellular solute-binding protein family 1 [K02055]
* BC1001_5264: extracellular solute-binding protein family 1 [K02055]
* BC1001_5678: extracellular solute-binding protein family 1 [K02055]
* BC1001_5792: extracellular solute-binding protein family 1 [K02055]
* BC1001_0239: binding-protein-dependent transport systems inner membrane component [K02053]
* BC1001_2129: binding-protein-dependent transport systems inner membrane component [K02053]
* BC1001_2347: binding-protein-dependent transport systems inner membrane component [K02053]
* BC1001_2348: binding-protein-dependent transport systems inner membrane component [K02053]
* BC1001_3802: binding-protein-dependent transport systems inner membrane component [K02053]
* BC1001_3902: binding-protein-dependent transport systems inner membrane component [K02053]
* BC1001_4209: binding-protein-dependent transport systems inner membrane component [K02053]
* BC1001_4340: binding-protein-dependent transport systems inner membrane component [K02053]
* BC1001_4858: binding-protein-dependent transport systems inner membrane component [K02053]
* BC1001_5244: binding-protein-dependent transport systems inner membrane component [K02053]
* BC1001_5676: binding-protein-dependent transport systems inner membrane component [K02053]
* BC1001_5794: binding-protein-dependent transport systems inner membrane component [K02053]
* BC1001_0238: binding-protein-dependent transport systems inner membrane component [K02054]
* BC1001_3801: binding-protein-dependent transport systems inner membrane component [K02054]
* BC1001_3901: binding-protein-dependent transport systems inner membrane component [K02054]
* BC1001_4208: binding-protein-dependent transport systems inner membrane component [K02054]
* BC1001_4341: binding-protein-dependent transport systems inner membrane component [K02054]
* BC1001_4857: binding-protein-dependent transport systems inner membrane component [K02054]
* BC1001_5243: binding-protein-dependent transport systems inner membrane component [K02054]
* BC1001_5677: binding-protein-dependent transport systems inner membrane component [K02054]
* BC1001_5793: binding-protein-dependent transport systems inner membrane component [K02054]
* BC1001_0240: spermidine/putrescine ABC transporter ATPase subunit [K02052]
* BC1001_2130: ABC transporter related protein [K02052]
* BC1001_2349: ABC transporter related protein [K02052]
* BC1001_3799: ABC transporter related protein [K02052]
* BC1001_3900: ABC transporter related protein [K02052]
* BC1001_4207: ABC transporter related protein [K02052]
* BC1001_4342: ABC transporter related protein [K02052]
* BC1001_4855: spermidine/putrescine ABC transporter ATPase subunit [K02052]
* BC1001_5240: spermidine/putrescine ABC transporter ATPase subunit [K02052]
* BC1001_5675: spermidine/putrescine ABC transporter ATPase subunit [K02052]
* BC1001_5795: ABC transporter related protein [K02052]
* BC1001_0122: Extracellular ligand-binding receptor [K01999]
* BC1001_0211: Extracellular ligand-binding receptor [K01999]
* BC1001_0631: Extracellular ligand-binding receptor [K01999]
* BC1001_0727: Extracellular ligand-binding receptor [K01999]
* BC1001_1078: extracellular ligand-binding receptor [K01999]
* BC1001_1266: Extracellular ligand-binding receptor [K01999]
* BC1001_2060: Extracellular ligand-binding receptor [K01999]
* BC1001_2791: Extracellular ligand-binding receptor [K01999]
* BC1001_3512: Extracellular ligand-binding receptor [K01999]
* BC1001_3535: Extracellular ligand-binding receptor [K01999]
* BC1001_3536: Extracellular ligand-binding receptor [K01999]
* BC1001_3539: Extracellular ligand-binding receptor [K01999]
* BC1001_4279: Extracellular ligand-binding receptor [K01999]
* BC1001_4502: Extracellular ligand-binding receptor [K01999]
* BC1001_4657: Extracellular ligand-binding receptor [K01999]
* BC1001_5094: ABC branched chain amino acid family transporter periplasmic ligand-binding protein [K01999]
* BC1001_6030: Extracellular ligand-binding receptor [K01999]
* BC1001_2463: inner-membrane translocator [K01997]
* BC1001_2790: inner-membrane translocator [K01997]
* BC1001_3534: inner-membrane translocator [K01997]
* BC1001_3538: inner-membrane translocator [K01997]
* BC1001_4285: inner-membrane translocator [K01997]
* BC1001_5095: inner-membrane translocator [K01997]
* BC1001_2462: inner-membrane translocator [K01998]
* BC1001_2789: inner-membrane translocator [K01998]
* BC1001_3533: inner-membrane translocator [K01995]
* BC1001_3537: inner-membrane translocator [K01998]
* BC1001_5096: inner-membrane translocator [K01998]
* BC1001_2461: ABC transporter related protein [K01995]
* BC1001_2788: ABC transporter related protein [K01995]
* BC1001_3541: ABC transporter related protein [K01995]
* BC1001_4284: ABC transporter related protein [K01995]
* BC1001_5097: ABC transporter related protein [K01995]
* BC1001_2460: ABC transporter related protein [K01996]
* BC1001_2787: ABC transporter related protein [K01996]
* BC1001_3532: ABC transporter related protein [K01996]
* BC1001_3540: ABC transporter related protein [K01996]
* BC1001_4283: ABC transporter related protein [K01996]
* BC1001_5098: ABC transporter related protein [K01996]
* BC1001_3755: Enoyl-CoA hydratase/isomerase [K13816]
* BC1001_3754: diguanylate cyclase/phosphodiesterase with PAS/PAC sensor(s) [K14051; EC 3.1.4.52]
* BC1001_1314: AMP-dependent synthetase and ligase [K01897; EC 6.2.1.3]
* BC1001_1422: AMP-dependent synthetase and ligase [K01897; EC 6.2.1.3]
* BC1001_2860: AMP-dependent synthetase and ligase [K01897; EC 6.2.1.3]
* BC1001_3121: AMP-dependent synthetase and ligase [K01897; EC 6.2.1.3]
* BC1001_4745: transcriptional regulator, Crp/Fnr family [K10914]
* BC1001_5621: ferric uptake regulator, Fur family [K09823]
* BC1001_1300: transcriptional regulator, IclR family [K20329]
* BC1001_5686: GTP cyclohydrolase II [K01497; EC 3.5.4.25]
* BC1001_2720: riboflavin biosynthesis protein RibD [K11752; EC 3.5.4.26, 1.1.1.193]
* BC1001_1387: RND efflux system, outer membrane lipoprotein, NodT family [K18139]
* BC1001_2437: RND efflux system, outer membrane lipoprotein, NodT family [K18139]
* BC1001_2904: RND efflux system, outer membrane lipoprotein, NodT family [K18139]
* BC1001_3573: RND efflux system, outer membrane lipoprotein, NodT family [K18139]
* BC1001_3816: RND efflux system, outer membrane lipoprotein, NodT family [K18139]
* BC1001_4415: RND efflux system, outer membrane lipoprotein, NodT family [K18139]
* BC1001_4592: RND efflux system, outer membrane lipoprotein, NodT family [K18139]
* BC1001_4200: extracellular solute-binding protein family 5 [K15580]
* BC1001_4201: binding-protein-dependent transport systems inner membrane component [K15581]
* BC1001_4202: binding-protein-dependent transport systems inner membrane component [K15582]
* BC1001_4203: oligopeptide/dipeptide ABC transporter, ATPase subunit [K15583]
* BC1001_4204: oligopeptide/dipeptide ABC transporter, ATPase subunit [K10823]
* BC1001_2035: extracellular solute-binding protein family 5 [K02035]
* BC1001_2826: extracellular solute-binding protein family 5 [K02035]
* BC1001_4496: extracellular solute-binding protein family 5 [K02035]
* BC1001_5019: extracellular solute-binding protein family 5 [K02035]
* BC1001_5146: extracellular solute-binding protein family 5 [K02035]
* BC1001_2031: binding-protein-dependent transport systems inner membrane component [K02033]
* BC1001_2827: binding-protein-dependent transport systems inner membrane component [K02033]
* BC1001_4497: binding-protein-dependent transport systems inner membrane component [K02033]
* BC1001_5147: binding-protein-dependent transport systems inner membrane component [K02033]
* BC1001_2032: binding-protein-dependent transport systems inner membrane component [K02034]
* BC1001_2828: binding-protein-dependent transport systems inner membrane component [K02034]
* BC1001_4498: binding-protein-dependent transport systems inner membrane component [K02034]
* BC1001_5148: binding-protein-dependent transport systems inner membrane component [K02034]
* BC1001_2033: ABC transporter related protein [K02031]
* BC1001_2829: oligopeptide/dipeptide ABC transporter, ATPase subunit [K02031]
* BC1001_4499: ABC transporter related protein [K02031]
* BC1001_5149: ABC transporter related protein [K02031]
* BC1001_4500: ABC transporter related protein [K02032]
* BC1001_3599: membrane protein insertase, YidC/Oxa1 family domain containing [K03217]
* BC1001_3295: preprotein translocase, SecE subunit [K03073]
* BC1001_1083: preprotein translocase, SecG subunit [K03075]
* BC1001_3261: preprotein translocase, SecY subunit [K03076]
* BC1001_0419: preprotein translocase, YajC subunit [K03210]
* BC1001_3100: preprotein translocase, SecA subunit [K03070; EC 7.4.2.8]
* BC1001_0293: signal recognition particle-docking protein FtsY [K03110]
* BC1001_0260: protein-export protein SecB [K03071]
* BC1001_3079: signal recognition particle protein [K03106; EC 3.6.5.4]
* BC1001_2398: phospholipase C, phosphocholine-specific [K01114; EC 3.1.4.3]
